SRR9220367.asm1 (Gibbons-Lab/2021_microbiome_course_data): Butanoate metabolism
Organism: an organism or community that the file does not name
13 reactions and 10 genes.
The model file names no subsystems; reactions are grouped by the subsystem or pathway that their identifiers have in BiGG, VMH, KEGG or MetaCyc, so a group may be only a fragment of its pathway.

1. Alcohol dehydrogenase (butanol) NADP depnedent (ALCD4y), EC 1.1.1.-, 1.1.1.1, 1.1.1.188, 1.1.1.2, 1.1.1.21
   Butanol + NADP+ => Butanal + H+ + NADPH  (cytosol)
   Genes: k141_15_312
   KEGG R03545; MetaNetX MNXR95729

2. Butanol synthase (BTS), EC 1.1.1.-
   Butanal + H+ + NADH <=> 1-Butanol + NAD+  (cytosol)
   Genes: k141_15_312 or k141_9_188 or k141_9_483
   Rhea 33199, 33200; KEGG R03544; MetaNetX MNXR95728

3. Butanol synthase (NADPH) (BTS_nadph), EC 1.1.1.-, 1.1.1.1, 1.1.1.188, 1.1.1.2, 1.1.1.21
   Butanal + H+ + NADPH => 1-Butanol + NADP+  (cytosol)
   Genes: k141_15_312 or k141_15_399
   KEGG R03545; MetaNetX MNXR95729

4. 3-HYDROXYBUTYRATE-DEHYDROGENASE-RXN (BDH), EC 1.1.1.30
   (R)-3-Hydroxybutanoate + NAD+ <=> Acetoacetate + H+ + NADH  (cytosol)
   Genes: k141_9_316
   Rhea 20521, 20522; KEGG R01361; MetaNetX MNXR96232

5. BNOCA
   Butanoyl-CoA + H+ + NADPH => Butanal + CoA + NADP+  (cytosol)
   Genes: k141_15_312

6. Butyryl-coA reductase (NADH) (BTCOARx), EC 1.2.1.10, 1.2.1.57, 1.2.1.87
   Butanoyl-CoA + H+ + NADH => Butanal + CoA + NAD+  (cytosol)
   Genes: k141_15_312
   Rhea 22968, 22969; KEGG R01172; MetaNetX MNXR96320

7. R R  butanediol dehydrogenase (BTDD_RR), EC 1.1.1.4
   R R 2 3 Butanediol + NAD+ <=> R Acetoin + H+ + NADH  (cytosol)
   Genes: k141_15_310
   MetaNetX MNXR96327

8. Butyrate kinase (BUTKr), EC 2.7.2.7
   ATP + Butyrate (n-C4:0) <=> ADP + Butanoyl phosphate  (cytosol)
   MetaNetX MNXR96349

9. Phosphate butyryltransferase (PBUTT), EC 2.3.1.19
   Butanoyl-CoA + Phosphate <=> Butanoyl phosphate + CoA  (cytosol)
   Genes: k141_9_251
   Rhea 20892, 20893; KEGG R01174; MetaNetX MNXR102390

10. 3-Hydroxybutanoyl-CoA:NADP+ oxidoreductase (HBCO_nadp), EC 1.1.1.157, 1.1.1.35
   Acetoacetyl-CoA + H+ + NADPH <=> (S)-3-Hydroxybutanoyl-CoA + NADP+  (cytosol)
   Genes: k141_9_239
   Rhea 16197, 16198; KEGG R01976; MetaNetX MNXR100565

11. HCO3 equilibration reaction (HCO3E), EC 4.2.1.1
   CO2 + H2O <=> H+ + Bicarbonate  (cytosol)
   Genes: k141_25_20 (can also be spontaneous)
   Rhea 10748, 10749; KEGG R00132, R10092; MetaNetX MNXR100482

12. HMGL_2
   Hydroxymethylglutaryl CoA => Acetoacetate + Acetyl-CoA  (cytosol)
   Genes: k141_9_239

13. AAAN
   Acetaldehyde + Acetyl-CoA + H+ + NADH <=> S-acetoin + CoA + NAD+  (cytosol)
   Genes: k141_9_531